One subsystem of AGORA2 Helicobacter pylori Hp A 16, a genome-scale metabolic model of Helicobacter pylori Hp A 16, version 2.01: 9 reactions and 7 genes.
Reactions are grouped by the subsystem they have in other AGORA2 strains.

1. acetyl-CoA C-acyltransferase (butanoyl-CoA) (r), EC 2.3.1.16
   Acetyl-CoA + Butanoyl-CoA ⇌ 3-Oxohexanoyl-CoA + CoA  (cytoplasm)
   Genes: AYS11_RS04165 or WP_001006929.1 or AYS11_RS04165

2. acetyl-CoA C-acyltransferase (hexanoyl-CoA) (r), EC 2.3.1.16
   Acetyl-CoA + Hexanoyl-CoA (n-C6:0CoA) ⇌ 3-Oxooctanoyl-CoA + CoA  (cytoplasm)
   Genes: AYS11_RS04165

3. acetyl-CoA C-acyltransferase (octanoyl-CoA) (r), EC 2.3.1.16
   Acetyl-CoA + Octanoyl-CoA (n-C8:0CoA) ⇌ 3-Oxodecanoyl-CoA + CoA  (cytoplasm)
   Genes: AYS11_RS04165

4. acetyl-CoA C-acyltransferase (decanoyl-CoA) (r), EC 2.3.1.16
   Acetyl-CoA + Decanoyl-CoA (n-C10:0CoA) ⇌ 3-Oxododecanoyl-CoA + CoA  (cytoplasm)
   Genes: AYS11_RS04165

5. acetyl-CoA C-acyltransferase (dodecanoyl-CoA) (r), EC 2.3.1.16
   Acetyl-CoA + Dodecanoyl-CoA (n-C12:0CoA) ⇌ 3-Oxotetradecanoyl-CoA + CoA  (cytoplasm)
   Genes: AYS11_RS04165

6. acetyl-CoA C-acyltransferase (tetradecanoyl-CoA) (r), EC 2.3.1.16
   Acetyl-CoA + Tetradecanoyl-CoA (n-C14:0CoA) ⇌ 3-oxopalmitoyl-CoA(4-) + CoA  (cytoplasm)
   Genes: AYS11_RS04165

7. O-Acylcarnitine acylhydrolase
   H2O + O-Acylcarnitine ⇌ R total + L-Carnitine + H+  (cytoplasm)
   Genes: WP_000542127.1

8. Acetyl Coenzyme A Acp Transacylase, EC 2.3.1.38
   acyl carrier protein + Acetyl-CoA ⇌ Acetyl-ACP + CoA  (cytoplasm)
   Genes: AYS11_RS01400 and AYS11_RS03460

9. Palmitoyl-CoA:retinol O-acyltransferase
   O2 + Palmitoyl-CoA (n-C16:0CoA) + All-trans-Retinol → Retinyl Palmitate + CoA + H2O  (cytoplasm)
   Genes: WP_001191475.1 or AYS11_RS05395

Subsystem: Fatty acid oxidation